Lactobacillus backii strain TMW 1.1988 (Tjmoutinho/Lactobacillus): Porphyrin and chlorophyll metabolism
Organism: Loigolactobacillus backii
15 reactions and 5 genes.
The model file names no subsystems; reactions are grouped by the subsystem or pathway that their identifiers have in BiGG, VMH, KEGG or MetaCyc, so a group may be only a fragment of its pathway.

- O2 + 2 H+ + CoproporphyrinogenIII <-> 2 H2O + 2 CO2 + ProtoporphyrinogenIX in the cytosol. Coproporphyrinogen:oxygen oxidoreductase(decarboxylating) (EC 1.3.3.3), encoded by 375175_._19_._peg_._995.
- 2 H2O + 2 ATP + 2 L-Glutamine + Cobyrinate <-> 2 ADP + 2 Phosphate + 2 L-Glutamate + 2 H+ + Cob(II)yrinate diamide in the cytosol. cobyrinate:L-glutamine amido-ligase (ADP-forming) (EC 6.3.5.11), encoded by 375175_._19_._peg_._100.
- ATP + L-Glutamate + tRNA-Glu -> PPi + AMP + H+ + L-Glutamyl-tRNA-Glu in the cytosol. L-Glutamate:tRNA(Glu) ligase (AMP-forming) (EC 6.1.1.17, 6.1.1.24), encoded by 375175_._19_._peg_._336.
- Protoporphyrin + Fe2+ <-> Heme + 2 H+ in the cytosol. protoheme ferro-lyase (protoporphyrin-forming) (EC 4.99.1.1), encoded by 375175_._19_._peg_._2178 or 375175_._19_._peg_._2179.
- 4 CO2 + CoproporphyrinogenIII -> 4 H+ + UroporphyrinogenIII in the cytosol. Uroporphyrinogen-III carboxy-lyase (EC 4.1.1.37), no gene assigned.
- 2 S-Adenosyl-L-methionine + UroporphyrinogenIII -> 2 S-Adenosyl-homocysteine + H+ + Precorrin 2 in the cytosol. S-Adenosyl-L-methionine:uroporphyrin-III C-methyltransferase (EC 2.1.1.107), no gene assigned.
- NAD + Precorrin 2 -> NADH + 2 H+ + Sirohydrochlorin in the cytosol. S-Adenosyl-L-methionine:uroporphyrin-III C-methyltransferase (EC 1.3.1.76), no gene assigned.
- Sirohydrochlorin + Fe2+ -> 2 H+ + Siroheme in the cytosol. S-Adenosyl-L-methionine:uroporphyrin-III C-methyltransferase (EC 4.99.1.4), no gene assigned.
- 6 H2O + 2 Protoporphyrin -> 3 O2 + 2 ProtoporphyrinogenIX in the cytosol. Protoporphyrinogen-IX:oxygen oxidoreductase (EC 1.3.3.4), no gene assigned.
- ATP + H+ + Cobinamide -> Triphosphate + Adenosyl cobinamide in the cytosol. ATP:cobinamide Cobeta-adenosyltransferase (EC 2.5.1.17), no gene assigned.
- ATP + Adenosyl cobinamide -> ADP + H+ + Adenosyl cobinamide phosphate in the cytosol. Adenosyl cobinamide kinase (EC 2.7.1.156), no gene assigned.
- GTP + Adenosyl cobinamide phosphate -> PPi + H+ + Adenosylcobinamide-GDP in the cytosol. Adenosyl cobinamide phosphate guanyltransferase (EC 2.7.7.62), no gene assigned.
- alpha-Ribazole + Adenosylcobinamide-GDP -> H+ + GMP + Calomide in the cytosol. Adenosylcobalamin 5'-phosphate synthase (EC 2.7.8.26), no gene assigned.
- Nicotinate ribonucleotide + Dimethylbenzimidazole -> H+ + Niacin + alpha-Ribazole 5'-phosphate in the cytosol. Nicotinate-nucleotide:dimethylbenzimidazole phospho-D-ribosyltransferase (EC 2.4.2.21), no gene assigned.
- H2O + alpha-Ribazole 5'-phosphate -> Phosphate + alpha-Ribazole in the cytosol. alpha-ribazole 5-phosphate phosphatase (EC 3.1.3.73), no gene assigned.

Genes: 375175_._19_._peg_._336, 375175_._19_._peg_._995, 375175_._19_._peg_._100, 375175_._19_._peg_._2178, 375175_._19_._peg_._2179